One subsystem of Lactobacillus salivarius DSM 20555 = ATCC 11741 (Tjmoutinho/Lactobacillus), a genome-scale metabolic model of Ligilactobacillus salivarius DSM 20555 = ATCC 11741: 17 reactions and 21 genes.
The model file names no subsystems; reactions are grouped by the subsystem or pathway that their identifiers have in BiGG, VMH, KEGG or MetaCyc, so a group may be only a fragment of its pathway.

- ATP + L-Aspartate ⇌ ADP + 4-Phospho-L-aspartate in the cytosol. ATP:L-aspartate 4-phosphotransferase (EC 2.7.2.4), encoded by 1423799_._3_._peg_._732.
- NADPH + H+ + 4-Phospho-L-aspartate → NADP + Phosphate + L-Aspartate4-semialdehyde in the cytosol. L-Aspartate-4-semialdehyde:NADP+ oxidoreductase (phosphorylating) (EC 1.2.1.11), encoded by 1423799_._3_._peg_._505 or 1423799_._3_._peg_._505.
- NAD + L-Homoserine ⇌ NADH + H+ + L-Aspartate4-semialdehyde in the cytosol. L-Homoserine:NAD+ oxidoreductase (EC 1.1.1.3), encoded by 1423799_._3_._peg_._1031 or 1423799_._3_._peg_._1031.
- NADP + L-Homoserine ⇌ NADPH + H+ + L-Aspartate4-semialdehyde in the cytosol. L-Homoserine:NADP+ oxidoreductase (EC 1.1.1.3), encoded by 1423799_._3_._peg_._1031 or 1423799_._3_._peg_._1031.
- ATP + Glycerate ⇌ ADP + H+ + 3-Phosphoglycerate in the cytosol. ATP:(R)-glycerate 3-phosphotransferase (EC 2.7.1.31), encoded by 1423799_._3_._peg_._1926 or 1423799_._3_._peg_._295.
- NAD + 3-Phosphoglycerate ⇌ NADH + H+ + 3-Phosphonooxypyruvate in the cytosol. 3-Phospho-D-glycerate:NAD+ 2-oxidoreductase (EC 1.1.1.95), encoded by 1423799_._3_._peg_._1799 or 1423799_._3_._peg_._774.
- 2-Oxoglutarate + phosphoserine ⇌ L-Glutamate + 3-Phosphonooxypyruvate in the cytosol. 3-Phosphoserine:2-oxoglutarate aminotransferase (EC 2.6.1.52), encoded by 1423799_._3_._peg_._1798.
- ATP + L-Homoserine ⇌ ADP + H+ + O-Phospho-L-homoserine in the cytosol. ATP:L-homoserine O-phosphotransferase (EC 2.7.1.39), encoded by 1423799_._3_._peg_._1032.
- H2O + O-Phospho-L-homoserine → Phosphate + L-Threonine in the cytosol. O-phospho-L-homoserine phosphate-lyase (adding water;L-threonine-forming) (EC 4.2.3.1, 4.2.99.2), encoded by 1423799_._3_._peg_._1029.
- Glycine + L-Arginine ⇌ Ornithine + Glycocyamine in the cytosol. L-Arginine:glycine amidinotransferase (EC 2.1.4.1), encoded by 1423799_._3_._peg_._519 or 1423799_._3_._peg_._930.
- NADP + Choline ⇌ NADPH + H+ + Betaine aldehyde in the cytosol. rxn12191 (EC 1.1.1.-, 1.1.1.1), encoded by 1423799_._3_._peg_._1944 or 1423799_._3_._peg_._507 or 1423799_._3_._peg_._699.
- NAD + Choline ⇌ NADH + H+ + Betaine aldehyde in the cytosol. choline dehydrogenase (EC 1.1.1.1), encoded by 1423799_._3_._peg_._1944 or 1423799_._3_._peg_._507 or 1423799_._3_._peg_._699.
- H2O + Cystathionine → NH3 + L-Cysteine + 2-Oxobutyrate in the cytosol. L-cystathionine cysteine-lyase (deaminating; 2-oxobutanoate-forming) (EC 4.4.1.1), encoded by 1423799_._3_._peg_._1725.
- L-Serine + H+ + H2S ⇌ H2O + L-Cysteine in the cytosol. L-serine hydro-lyase (adding hydrogen sulfide, L-cysteine-forming) (EC 4.2.1.22), encoded by 1423799_._3_._peg_._1724.
- L-Serine → NH3 + Pyruvate in the cytosol. L-serine ammonia-lyase (EC 4.2.1.13, 4.3.1.17, 4.3.1.19), encoded by 1423799_._3_._peg_._945 and 1423799_._3_._peg_._946.
- H2O + Glycine + 5-10-Methylenetetrahydrofolate ⇌ L-Serine + Tetrahydrofolate in the cytosol. 5,10-Methylenetetrahydrofolate:glycine hydroxymethyltransferase (EC 2.1.2.1), encoded by 1423799_._3_._peg_._43.
- Tetrahydrofolate + S-Aminomethyldihydrolipoylprotein → NH3 + 5-10-Methylenetetrahydrofolate + Dihydrolipolprotein in the cytosol. S-aminomethyldihydrolipoylprotein:(6S)-tetrahydrofolate aminomethyltransferase (ammonia-forming) (EC 2.1.2.10), encoded by 1423799_._3_._peg_._188.

Subsystem: Glycine, serine and threonine metabolism